AGORA2 Salmonella enterica subsp enterica serovar Paratyphi A str JX05 19: Reactions with no subsystem
Organism: Salmonella enterica subsp enterica serovar Paratyphi A str JX05 19
31 reactions and 15 genes.

reaction | equation | compartment | EC | gene rule | PMID
ATP synthase (four protons for one ATP), periplasmatic | ADP [cytosol] + 4 H+ [periplasm] + phosphate [cytosol] → ATP [cytosol] + H2O [cytosol] + 3 H+ [cytosol] | several | - | - | -
cytochrome oxidase bd (ubiquinol-8: 2 protons), periplasmatic | 2 H+ [cytosol] + 0.5 O2 [cytosol] + Ubiquinol-8 [cytosol] → H2O [cytosol] + 2 H+ [periplasm] + Ubiquinone-8 [cytosol] | several | - | - | -
formate dehydrogenase (quinone-8: 2 protons), periplasmatic | Formate [cytosol] + 3 H+ [cytosol] + Ubiquinone-8 [cytosol] → CO2 [cytosol] + 2 H+ [periplasm] + Ubiquinol-8 [cytosol] | several | - | - | -
frdo | Reduced ferredoxin + NADP+ → Oxidized ferredoxin + H+ + NADPH | cytosol | 1.18.1.2 | JXSPA_RS24730 | -
hydrogenase (ubiquinone-8: 2 protons), periplasmatic | Hydrogen [cytosol] + 2 H+ [cytosol] + Ubiquinone-8 [cytosol] → 2 H+ [periplasm] + Ubiquinol-8 [cytosol] | several | - | - | -
NADH dehydrogenase (ubiquinone-8 ) | H+ + NADH + Ubiquinone-8 → NAD+ + Ubiquinol-8 | cytosol | 1.6.5.3 | JXSPA_RS14230 | -
NADH dehydrogenase (ubiquinone-8 & 3.5 protons), periplasmatic | 4.5 H+ [cytosol] + NADH [cytosol] + Ubiquinone-8 [cytosol] → 3.5 H+ [periplasm] + NAD+ [cytosol] + Ubiquinol-8 [cytosol] | several | - | - | -
Nitrate reductase (Ubiquinol-8), periplasmatic | 2 H+ [cytosol] + Nitrate [cytosol] + Ubiquinol-8 [cytosol] → H2O [cytosol] + 2 H+ [periplasm] + Nitrite [cytosol] + Ubiquinone-8 [cytosol] | several | - | - | -
nitrite Reductase (NADH) | 5 H+ + 3 NADH + Nitrite → 2 H2O + 3 NAD+ + Ammonium | cytosol | 1.7.1.15 | 1072570.3.3478_50.peg | -
Nitrite reductase (NADP) | 5 H+ + 3 NADPH + Nitrite → 2 H2O + 3 NADP+ + Ammonium | cytosol | 1.7.1.4 | 1072570.3.3478_50.peg | -
Cytochrome c nitrite reductase | 6 Ferricytochrome c + 2 H2O + Ammonium ⇌ 6 Ferrocytochrome C + 8 H+ + Nitrite | cytosol | 1.7.2.2 | JXSPA_RS25455 | -
Respiratory nitrate reductase, periplasmic (Ubiquinol), periplasmatic | Nitrate [periplasm] + Ubiquinol-8 [cytosol] → H2O [periplasm] + Nitrite [periplasm] + Ubiquinone-8 [cytosol] | several | - | - | -
Ammonia-forming cytochrome c nitrite reductase, periplasmic (Menaquinol), periplasmatic | 2 H+ [periplasm] + 3 Menaquinol 8 [cytosol] + Nitrite [periplasm] → 2 H2O [periplasm] + 3 Menaquinone 8 [cytosol] + Ammonium [periplasm] | several | - | - | -
Hydrogenase (menaquinone8: 2 protons), periplasmatic | Hydrogen [cytosol] + 2 H+ [cytosol] + Menaquinone 8 [cytosol] → 2 H+ [periplasm] + Menaquinol 8 [cytosol] | several | - | - | -
Cytochrome oxidase, proton pump (Menaquinol), periplasmatic | 4 H+ [cytosol] + Menaquinol 8 [cytosol] + 0.5 O2 [cytosol] → H2O [cytosol] + 4 H+ [periplasm] + Menaquinone 8 [cytosol] | several | - | - | -
NADH dehydrogenase (menaquinone-8 & 0 protons) | H+ + Menaquinone 8 + NADH → Menaquinol 8 + NAD+ | cytosol | 1.6.5.3 | JXSPA_RS14230 | -
cytochrome oxidase bd (menaquinol-8: 2 protons), periplasmatic | 2 H+ [cytosol] + Menaquinol 8 [cytosol] + 0.5 O2 [cytosol] → H2O [cytosol] + 2 H+ [periplasm] + Menaquinone 8 [cytosol] | several | - | - | -
bio1 | 0.0030965 10-Formyltetrahydrofolate + 0.0030965 2-Demethylmenaquinone 8 + 0.0030965 5-Methyltetrahydrofolate + 0.0030965 acyl carrier protein + 0.025011 Peptidoglycan polymer (n subunits) + 0.0030965 Adenosylcobalamin + 0.42793 L-alanine + 0.0030965 S-Adenosyl-L-methionine + 0.2467 L-arginine + 0.20083 L-asparagine + 0.20083 L-aspartate + 40.1102 ATP + 0.0030965 calcium(2+) + 0.0030965 Chloride + 0.010648 cardiolipin (tetraoctadecanoyl, n-C18:0) + 0.010648 cardiolipin (14-methyl-hexadecanoyl, anteiso-C17) + 0.010648 cardiolipin (15-methyl-hexadecanoyl, iso-C17) + 0.0030965 CoA + 0.0030965 Co2+ + 0.025011 core oligosaccharide lipid A + 0.084104 CTP + 0.0030965 Cu2+ + 0.076147 L-cysteine + 0.015315 dATP + 0.016725 dCTP + 0.016725 dGTP + DNA replication + 0.02504 dTDP-L-rhamnose + 0.015315 dTTP + 0.0030965 FAD + 0.0030965 Fe2+ + 0.0030965 Fe3+ + 0.21909 L-glutamine + 0.21909 L-glutamate + 0.50987 Glycine + 0.0030965 Reduced glutathione + 0.13541 GTP + 35.5403 H2O + 0.079264 L-histidine + 0.2418 L-isoleucine + 0.0030965 potassium + 0.02504 KDO(2)-lipid IV(A) with laurate + 0.37539 L-leucine + 0.28544 L-lysine + 0.1278 L-methionine + 0.0030965 magnesium + 0.0030965 Mn2+ + 0.0030965 Menaquinone 8 + 0.0030965 NAD+ + 0.0030965 NADP+ + 0.010648 phosphatidylethanolamine (dioctadecanoyl, n-C18:0) + 0.010648 Phosphatidylethanolamine (14-methyl-hexadecanoyl, anteiso-C17) + 0.010648 Phosphatidylethanolamine (15-methyl-hexadecanoyl, iso-C17) + 0.010648 Phosphatidylglycerol (dioctadecanoyl, n-C18:0) + 0.010648 Phosphatidylglycerol (14-methyl-hexadecanoyl, anteiso-C17) + 0.010648 Phosphatidylglycerol (15-methyl-hexadecanoyl, iso-C17) + 0.15452 L-phenylalanine + 0.0030965 Protoheme + 0.18435 L-proline + Protein biosynthesis + 0.0030965 Putrescine + 0.0030965 Pyridoxal 5-phosphate + 0.0030965 Ubiquinone-8 + 0.0030965 Riboflavin + RNA transcription + 0.17946 L-serine + 0.0030965 Siroheme + 0.0030965 sulfate + 0.0030965 Spermidine + 0.0030965 5,6,7,8-Tetrahydrofolate + 0.0030965 Thiamine diphosphate + 0.21107 L-threonine + 0.047202 L-tryptophan + 0.12068 L-tyrosine + 0.025011 Undecaprenyl diphosphate + 0.090832 UTP + 0.35223 L-valine + 0.0030965 Zinc → 0.025011 Peptidoglycan polymer (n-1 subunits) + 40 ADP + 0.0030965 apoprotein + Produced biomass + 0.0030965 Cobinamide + 0.0030965 5,6-Dimethylbenzimidazole + 40 H+ + 39.9969 phosphate + 0.4846 Diphosphate | cytosol | - | - | -
Dimethyl sulfoxide reductase (Menaquinol 8) | Dimethyl sulfoxide + Menaquinol 8 → Dimethyl sulfide + H2O + Menaquinone 8 | cytosol | 1.8.5.3 | (JXSPA_RS15100 or JXSPA_RS08430 or JXSPA_RS25605) and (JXSPA_RS08435 or JXSPA_RS25610 or JXSPA_RS0105385) and JXSPA_RS15105 | -
Dimethyl sulfoxide reductase (Menaquinol), periplasmatic | Dimethyl sulfoxide [periplasm] + Menaquinol 8 [cytosol] → Dimethyl sulfide [periplasm] + H2O [periplasm] + Menaquinone 8 [cytosol] | several | - | - | -
Nitrate reductase (Menaquinol-8), periplasmatic | 2 H+ [cytosol] + Menaquinol 8 [cytosol] + Nitrate [cytosol] → H2O [cytosol] + 2 H+ [periplasm] + Menaquinone 8 [cytosol] + Nitrite [cytosol] | several | - | - | -
Respiratory nitrate reductase, periplasmic (Menaquinol), periplasmatic | Menaquinol 8 [cytosol] + Nitrate [periplasm] → H2O [periplasm] + Menaquinone 8 [cytosol] + Nitrite [periplasm] | several | - | - | -
Ammonia-forming cytochrome c nitrite reductase, periplasmic (Ubiquinol), periplasmatic | 2 H+ [periplasm] + Nitrite [periplasm] + 3 Ubiquinol-8 [cytosol] → 2 H2O [periplasm] + Ammonium [periplasm] + 3 Ubiquinone-8 [cytosol] | several | - | - | -
Trimethylamine N-oxide reductase (menaquinol 8) | H+ + Menaquinol 8 + Trimethylamine N-oxide → H2O + Menaquinone 8 + trimethylamine | cytosol | 1.6.6.9 | (JXSPA_RS08435 or JXSPA_RS25610 or JXSPA_RS0105385) and (JXSPA_RS25605 or JXSPA_RS08430 or JXSPA_RS15100) and JXSPA_RS15105 | -
Trimethylamine N-oxide reductase menaquinol 8 (extracellular) irreversible, periplasmatic | H+ [periplasm] + Menaquinol 8 [cytosol] + Trimethylamine N-oxide [periplasm] → H2O [periplasm] + Menaquinone 8 [cytosol] + trimethylamine [periplasm] | several | - | - | -
Trimethylamine N-oxide reductase demethylmenaquinol 8 (extracellular), periplasmatic | 2-Demethylmenaquinol 8 [cytosol] + H+ [periplasm] + Trimethylamine N-oxide [periplasm] ⇌ 2-Demethylmenaquinone 8 [cytosol] + H2O [periplasm] + trimethylamine [periplasm] | several | - | - | -
Hydrogenase (Demethylmenaquinone-8: 2 protons) | 2-Demethylmenaquinone 8 + Hydrogen → 2-Demethylmenaquinol 8 | cytosol | 1.12.99.6 | (JXSPA_RS20505 or JXSPA_RS12760) and (JXSPA_RS20490 or JXSPA_RS11760) | -
Dimethyl sulfoxide reductase (Demethylmenaquinol 8) | 2-Demethylmenaquinol 8 + Dimethyl sulfoxide → 2-Demethylmenaquinone 8 + Dimethyl sulfide + H2O | cytosol | 1.8.5.3 | JXSPA_RS15105 and (JXSPA_RS25610 or JXSPA_RS0105385 or JXSPA_RS08435) and (JXSPA_RS08430 or JXSPA_RS15100 or JXSPA_RS25605) | -
NADH dehydrogenase (demethylmenaquinone-8 & 0 protons) | 2-Demethylmenaquinone 8 + H+ + NADH → 2-Demethylmenaquinol 8 + NAD+ | cytosol | 1.6.5.3 | JXSPA_RS14230 | -
Dimethyl sulfoxide reductase (2-demethylmenaquinone), periplasmatic | 2-Demethylmenaquinol 8 [cytosol] + Dimethyl sulfoxide [periplasm] → 2-Demethylmenaquinone 8 [cytosol] + Dimethyl sulfide [periplasm] + H2O [periplasm] | several | - | - | -
Trimethylamine N-oxide reductase (demethylmenaquinol 8) | 2-Demethylmenaquinol 8 + H+ + Trimethylamine N-oxide → 2-Demethylmenaquinone 8 + H2O + trimethylamine | cytosol | 1.6.6.9 | (JXSPA_RS25605 or JXSPA_RS08430 or JXSPA_RS15100) and (JXSPA_RS08435 or JXSPA_RS25610 or JXSPA_RS0105385) and JXSPA_RS15105 | -